Lactobacillus casei LcA strain Actimel (Tjmoutinho/Lactobacillus): Atrazine degradation
Organism: Lacticaseibacillus casei LcA
4 reactions and 2 genes.
The model file names no subsystems; reactions are grouped by the subsystem or pathway that their identifiers have in BiGG, VMH, KEGG or MetaCyc, so a group may be only a fragment of its pathway.

1. rxn04779, EC 3.5.4.-
   H2O + H+ + Cyromazine <=> NH3 + N-Cyclopropylammeline  (cytosol)
   Genes: 1312920_._5_._peg_._1701

2. rxn04780, EC 3.5.4.-
   H2O + H+ + N-Cyclopropylammeline <=> NH3 + N-Cyclopropylammelide  (cytosol)
   Genes: 1312920_._5_._peg_._1701

3. rxn04781, EC 3.5.4.-
   H2O + H+ + N-Cyclopropylammelide <=> Cyanuric acid + Cyclopropylamine  (cytosol)
   Genes: 1312920_._5_._peg_._1701

4. biuret amidohydrolase, EC 3.5.1.84
   H2O + Biuret <=> NH3 + Allophanate  (cytosol)
   Genes: 1312920_._5_._peg_._1524

Genes: 1312920_._5_._peg_._1701, 1312920_._5_._peg_._1524